Caulobacter crescentus CB15 SEED model (ModelSEED/ProjectNotebooks): Aromatic amino acid degradation
Organism: Caulobacter vibrioides CB15
3 reactions and 4 genes.

reaction | equation | compartment | EC | gene rule | PMID
Phenylpyruvate:oxygen oxidoreductase (hydroxylating,decarboxylating) | O2 + Phenylpyruvate => CO2 + 2-Hydroxyphenylacetate | cytosol | 1.13.11.27 | peg.2516 | -
L-Phenylalanine,tetrahydrobiopterin:oxygen oxidoreductase | O2 + L-Phenylalanine + Tetrahydrobiopterin => H2O + L-Tyrosine + Dihydrobiopterin | cytosol | 1.14.16.1 | peg.1603 | -
L-Tryptophan:oxygen 2-oxidoreductase(decarboxylating) | O2 + L-Tryptophan => H2O + CO2 + Indole-3-acetamide | cytosol | 1.13.12.3 | peg.1087 or peg.2769 | -

Genes: peg.2516, peg.1603, peg.1087, peg.2769